Generic genome-scale metabolic model of Homo sapiens (jyryu3161/troppo): Cholesterol biosynthesis 3 (Kandustch-Russell pathway)
Organism: Homo sapiens
16 reactions and 9 genes.

- H+ + lanosterol + NADPH → 24,25-dihydrolanosterol + NADP+ in the cytosol. HMR_1535 (EC 1.3.1.72), encoded by DHCR24. KEGG R03689.
- 24,25-dihydrolanosterol + H+ + NADPH + O2 → 4,4-dimethyl-14alpha-hydroxymethyl-5alpha-cholesta-8-en-3beta-ol + H2O + NADP+ in the cytosol. Sterol 14Alpha-Demethylase (EC 1.14.13.70), encoded by CYP51A1.
- 4,4-dimethyl-14alpha-hydroxymethyl-5alpha-cholesta-8-en-3beta-ol + H+ + NADPH + O2 → 4,4-dimethyl-14alpha-formyl-5alpha-cholesta-8-en-3beta-ol + 2 H2O + NADP+ in the cytosol. Sterol 14Alpha-Demethylase (EC 1.14.13.70), encoded by CYP51A1.
- 4,4-dimethyl-14alpha-formyl-5alpha-cholesta-8-en-3beta-ol + NADPH + O2 → 4,4-dimethyl-5alpha-cholesta-8,14-dien-3-beta-ol + formate + H2O + NADP+ in the cytosol. Sterol 14Alpha-Demethylase (EC 1.14.13.70), encoded by CYP51A1.
- 4,4-dimethyl-5alpha-cholesta-8,14-dien-3-beta-ol + H+ + NADPH → 4,4-dimethyl-5alpha-cholesta-8-en-3-beta-ol + NADP+ in the cytosol. Delta14-Sterol Reductase (EC 1.3.1.70), encoded by LBR or TM7SF2. PMID 11111101. KEGG R07499.
- 4,4-dimethyl-5alpha-cholesta-8-en-3-beta-ol + H+ + NADPH + O2 → 4alpha-hydroxymethyl-4beta-methyl-5alpha-cholesta-8-en-3beta-ol + H2O + NADP+ in the cytosol. Methylsterol Monooxygenase (EC 1.14.13.72), encoded by MSMO1 or FAXDC2.
- 4alpha-hydroxymethyl-4beta-methyl-5alpha-cholesta-8-en-3beta-ol + H+ + NADPH + O2 → 4alpha-formyl-4beta-methyl-5alpha-cholesta-8-en-3beta-ol + 2 H2O + NADP+ in the cytosol. Methylsterol Monooxygenase (EC 1.14.13.72), encoded by MSMO1 or FAXDC2.
- 4alpha-formyl-4beta-methyl-5alpha-cholesta-8-en-3beta-ol + H+ + NADPH + O2 → 4alpha-carboxy-4beta-methyl-5alpha-cholesta-8-en-3beta-ol + H2O + NADP+ in the cytosol. Methylsterol Monooxygenase (EC 1.14.13.72), encoded by MSMO1 or FAXDC2.
- 4alpha-carboxy-4beta-methyl-5alpha-cholesta-8-en-3beta-ol + NADP+ → 4alpha-methyl-5alpha-cholesta-8-en-3-one + CO2 + H+ + NADPH in the cytosol. 3Beta-Hydroxysteroid-4Alpha-Carboxylate 3-Dehydrogenase (Decarboxylating) (EC 1.1.1.170), encoded by NSDHL.
- 4alpha-methyl-5alpha-cholesta-8-en-3-one + H+ + NADPH → 4alpha-methyl-cholesta-8-enol + NADP+ in the cytosol. 3Beta-Hydroxysteroid 3-Dehydrogenase (EC 1.1.1.270), encoded by HSD17B7.
- 4alpha-methyl-cholesta-8-enol + H+ + NADPH + O2 → 4alpha-hydroxymethyl-5alpha-cholesta-8-en-3beta-ol + H2O + NADP+ in the cytosol. Methylsterol Monooxygenase (EC 1.14.13.72), encoded by MSMO1 or FAXDC2.
- 4alpha-hydroxymethyl-5alpha-cholesta-8-en-3beta-ol + H+ + NADPH + O2 → 4alpha-formyl-5alpha-cholesta-8-en-3beta-ol + 2 H2O + NADP+ in the cytosol. Methylsterol Monooxygenase (EC 1.14.13.72), encoded by MSMO1 or FAXDC2.
- 4alpha-formyl-5alpha-cholesta-8-en-3beta-ol + H+ + NADPH + O2 → 4alpha-carboxy-5alpha-cholesta-8-en-3beta-ol + H2O + NADP+ in the cytosol. Methylsterol Monooxygenase (EC 1.14.13.72), encoded by MSMO1 or FAXDC2.
- 4alpha-carboxy-5alpha-cholesta-8-en-3beta-ol + NADP+ → 5alpha-cholesta-8-en-3-one + CO2 + H+ + NADPH in the cytosol. 3Beta-Hydroxysteroid-4Alpha-Carboxylate 3-Dehydrogenase (Decarboxylating) (EC 1.1.1.170), encoded by NSDHL.
- 5alpha-cholesta-8-en-3-one + H+ + NADPH → cholestenol + NADP+ in the cytosol. 3Beta-Hydroxysteroid 3-Dehydrogenase (EC 1.1.1.270), encoded by HSD17B7.
- cholestenol → lathosterol in the cytosol. HMR_1553 (EC 5.3.3.5), encoded by EBP. PMID 11111101, 12133002, 4475632, 5810070. KEGG R03353; MetaNetX MNXR108113, MNXR96687.